ECOR55_model (tsuruubi/ECORMA): Cholesterol degradation
Organism: an organism or community that the file does not name
29 reactions and 1 gene.
The model file names no subsystems; reactions are grouped by the subsystem or pathway that their identifiers have in BiGG, VMH, KEGG or MetaCyc, so a group may be only a fragment of its pathway.

1. MNXR19104
   Chsterol c + NAD+ => Cholest-4-en-3-one + H+ + NADH  (cytosol)
   Genes: ECOR55_cds_2334

2. MNXR19061
   Cholest-4-en-3-one + NADH + O2 => H+ + H2O + 26-Hydroxycholest-4-en-3-one + NAD+  (cytosol)

3. CYP2
   26-Hydroxycholest-4-en-3-one + NAD+ => H+ + NADH + 26-Oxocholest-4-en-3-one  (cytosol)

4. CYP3
   H+ + NADH + O2 + 26-Oxocholest-4-en-3-one => 26-Carboxycholest-4-en-3-one + H2O + NAD+  (cytosol)

5. MNXR86378
   ATP + 26-Carboxycholest-4-en-3-one + CoA + 3 H+ => ADP + CoA-cholest-4-en-3-one C8 side chain + Phosphate  (cytosol)

6. MNXR87732
   CoA-cholest-4-en-3-one C8 side chain + FAD => CoA-24-ene-cholest-4-en-3-one C8 side chain + FADH2  (cytosol)

7. ECHA191
   CoA-24-ene-cholest-4-en-3-one C8 side chain + H2O <=> CoA-24-hydroxy-cholest-4-en-3-one C8 side chain  (cytosol)

8. FADB2
   CoA-24-hydroxy-cholest-4-en-3-one C8 side chain + NAD+ => H+ + NADH + CoA-24-one-cholest-4-en-3-one C8 side chain  (cytosol)

9. MNXR76950
   CoA + CoA-24-one-cholest-4-en-3-one C8 side chain => CoA-cholest-4-en-3-one C5 side chain + Propanoyl-CoA  (cytosol)

10. MNXR87732
   CoA-cholest-4-en-3-one C5 side chain + FAD => CoA-22-ene-cholest-4-en-3-one C5 side chain + FADH2  (cytosol)

11. ECHA192
   CoA-22-ene-cholest-4-en-3-one C5 side chain + H2O <=> CoA-22-hydroxy-cholest-4-en-3-one C5 side chain  (cytosol)

12. FADB3
   CoA-22-hydroxy-cholest-4-en-3-one C5 side chain + NAD+ => H+ + NADH + CoA-22-one-cholest-4-en-3-one C5 side chain  (cytosol)

13. MNXR22325
   CoA + CoA-22-one-cholest-4-en-3-one C5 side chain => Acetyl-CoA + CoA-cholest-4-en-3-one C3 side chain  (cytosol)

14. MNXR87738
   CoA-cholest-4-en-3-one C3 side chain + FAD + H+ => CoA-20-ene-cholest-4-en-3-one C5 side chain + FADH2  (cytosol)

15. ECHA193
   CoA-20-ene-cholest-4-en-3-one C5 side chain + H2O <=> CoA-20-hydroxy-cholest-4-en-3-one C5 side chain  (cytosol)

16. MNXR76960
   CoA-20-hydroxy-cholest-4-en-3-one C5 side chain => Androst-4-ene-3,17-dione + 4 H+ + Propanoyl-CoA  (cytosol)

17. MNXR85993
   Androst-4-ene-3,17-dione + NAD+ => Androsta-1,4-diene-3,17-dione + H+ + NADH  (cytosol)

18. R09860
   Androsta-1,4-diene-3,17-dione + H+ + NADH + O2 => 9alpha-Hydroxyandrosta-1,4-diene-3,17-dione + H2O + NAD+  (cytosol)

19. MNXR19078
   9alpha-Hydroxyandrosta-1,4-diene-3,17-dione => Secophenol  (cytosol)

20. MNXR75761
   Secophenol + Reduced FMN + O2 => 3,4-Dihydroxy-9,10-secoandrosta-1,3,5(10)-triene-9,17-dione + FMN C17H19N4O9P + H2O  (cytosol)

21. R04597
   3,4-Dihydroxy-9,10-secoandrosta-1,3,5(10)-triene-9,17-dione + O2 => 9,10-disecoandrosta-1(10),2-dien-4-oate  (cytosol)

22. MNXR76953
   9,10-disecoandrosta-1(10),2-dien-4-oate + H2O => (2Z,4Z)-2-Hydroxyhexa-2,4-dienoic acid + 3-[(3aS,4S,7aS)-7a-Methyl-1,5-dioxo-octahydro-1H-inden-4-yl]propanoic acid  (cytosol)

23. R09960
   H2O + (2Z,4Z)-2-Hydroxyhexa-2,4-dienoic acid => 4-Hydroxy-2-oxohexanoic acid + H+  (cytosol)

24. HIPA
   H+ + 3-[(3aS,4S,7aS)-7a-Methyl-1,5-dioxo-octahydro-1H-inden-4-yl]propanoic acid + NADH => 3-[(3aS,4S,7aS)-7a-Methyl-1-hydroxy-5-oxo-octahydro-1H-inden-4-yl]propanoic acid + NAD+  (cytosol)

25. IPDAB
   3-[(3aS,4S,7aS)-7a-Methyl-1-hydroxy-5-oxo-octahydro-1H-inden-4-yl]propanoic acid + ATP + CoA + 3 H+ => 5-hydroxy-3-[(3aS,4S,5R,7aS)-7a-methyl-1,5-dioxo-octahydro-1H-inden-4-yl]propanoyl-CoA + AMP + Diphosphate  (cytosol)

26. MNXR87739
   5-hydroxy-3-[(3aS,4S,5R,7aS)-7a-methyl-1,5-dioxo-octahydro-1H-inden-4-yl]propanoyl-CoA + FAD => FADH2 + (2E)-3-[(3aS,4S,5R,7aS)-5-hydroxy-7a-methyl-1-oxo-octahydro-1H-inden-4-yl]prop-2-enoyl-CoA  (cytosol)

27. MNXR84970
   H2O + (2E)-3-[(3aS,4S,5R,7aS)-5-hydroxy-7a-methyl-1-oxo-octahydro-1H-inden-4-yl]prop-2-enoyl-CoA => 3-[(3aS,4S,5R,7aS)-5-hydroxy-7a-methyl-1-oxo-octahydro-1H-inden-4-yl]-3-hydroxypropanoyl-CoA  (cytosol)

28. MNXR22345
   3-[(3aS,4S,5R,7aS)-5-hydroxy-7a-methyl-1-oxo-octahydro-1H-inden-4-yl]-3-hydroxypropanoyl-CoA + NAD+ => H+ + 3-[(3aS,4S,5R,7aS)-5-hydroxy-7a-methyl-1-oxo-octahydro-1H-inden-4-yl]-3-oxopropanoyl-CoA + NADH  (cytosol)

29. HIAA
   H2O + 3-[(3aS,4S,5R,7aS)-5-hydroxy-7a-methyl-1-oxo-octahydro-1H-inden-4-yl]-3-oxopropanoyl-CoA => Acetyl-CoA + 3-[(3aS,4S,5R,7aS)-5-hydroxy-7a-methyl-1-oxo-octahydro-1H-indene-4-carboxylate  (cytosol)